# Pentose and glucuronate interconversions - Chryseobacterium sp. PCH239
KEGG pathway chrh00040
Organism: Chryseobacterium sp. PCH239 (Prokaryotes > Bacteria > Bacteroidota > Chryseobacterium)
Projected from a reference pathway through KEGG orthologs, so not all of it need apply to this organism.
Class: Metabolism > Carbohydrate metabolism

Reactions:
* UDP-glucose <=> UDP-glucuronate. UDP-glucose + H2O + 2 NAD+ <=> UDP-glucuronate + 2 NADH + 2 H+ (R00286, EC 1.1.1.22). Catalysed by UDPglucose 6-dehydrogenase: KBP46_08615, KBP46_13150.
* D-Xylulose <=> D-Xylulose 5-phosphate. ATP + D-Xylulose <=> ADP + D-Xylulose 5-phosphate (R01639, EC 2.7.1.17). Catalysed by xylulokinase: KBP46_04025.
* D-Glucuronate <=> D-Fructuronate (R01482, EC 5.3.1.12). Catalysed by glucuronate isomerase: uxaC (KBP46_03995).
* D-Mannonate <=> 2-Dehydro-3-deoxy-D-gluconate. D-Mannonate <=> 2-Dehydro-3-deoxy-D-gluconate + H2O (R05606, EC 4.2.1.8). Catalysed by mannonate dehydratase: uxuA (KBP46_04005).
* D-Galacturonate <=> D-Tagaturonate (R01983, EC 5.3.1.12). Catalysed by glucuronate isomerase: uxaC.
* 2,5-Dioxopentanoate => 2-Oxoglutarate. 2,5-Dioxopentanoate + NADP+ + H2O <=> 2-Oxoglutarate + NADPH + H+ (R00264, EC 1.2.1.26). Catalysed by 2,5-dioxopentanoate dehydrogenase: KBP46_02880.
* D-Xylose <=> D-Xylulose (R01432, EC 5.3.1.5). Catalysed by xylose isomerase: xylA (KBP46_04020).
* D-Ribulose 5-phosphate <=> D-Xylulose 5-phosphate (R01529, EC 5.1.3.1). Catalysed by ribulose-phosphate 3-epimerase: KBP46_05345.
* D-Ribulose <=> D-Ribulose 5-phosphate. ATP + D-Ribulose <=> ADP + D-Ribulose 5-phosphate (R01526, EC 2.7.1.16). Catalysed by L-ribulokinase: KBP46_03925.
* L-Arabinose <=> L-Ribulose (R01761, EC 5.3.1.4). Catalysed by L-arabinose isomerase: araA (KBP46_03915).
* L-Ribulose <=> L-Ribulose 5-phosphate. ATP + L-Ribulose <=> ADP + L-Ribulose 5-phosphate (R02439, EC 2.7.1.16). Catalysed by L-ribulokinase: KBP46_03925.
* L-Ribulose 5-phosphate <=> D-Xylulose 5-phosphate (R05850, EC 5.1.3.4). Catalysed by L-ribulose-5-phosphate 4-epimerase: KBP46_03920.
